One subsystem of Roseibacterium-elongatum (paromita98/RECONSTRUCTION-OF-GENOME-SCALE-METABOLIC-MODEL), a genome-scale metabolic model of Roseicyclus elongatus: 8 reactions and 4 genes.

1. 4-Coumarate:CoA ligase (AMP-forming), EC 6.2.1.12
   ATP + CoA + 4-Coumarate => PPi + H+ + AMP + 4-Coumaroyl-CoA  (cytosol)

2. Caffeate:CoA ligase (AMP-forming), EC 6.2.1.12
   ATP + CoA + Caffeate => PPi + H+ + AMP + Caffeoyl-CoA  (cytosol)

3. Ferulate:CoA ligase (AMP-forming), EC 6.2.1.34
   ATP + CoA + Ferulate => PPi + H+ + AMP + Feruloyl-CoA  (cytosol)
   Genes: NZ_CP004372_1_176562_175000 or NZ_CP004372_1_564909_566279 or NZ_CP004372_1_686528_685026

4. Sinapate:CoA ligase (AMP-forming), EC 6.2.1.12
   ATP + CoA + Sinapate => PPi + H+ + AMP + Sinapoyl-CoA  (cytosol)

5. trans-Cinnamate:CoA ligase (AMP-forming), EC 6.2.1.12
   ATP + CoA + (E)-Cinnamate => PPi + H+ + AMP + Cinnamoyl-CoA  (cytosol)

6. vanillin:NAD oxidoreductase, EC 1.2.1.67
   H2O + NAD + Vanillin => 2 H+ + NADH + Vanillate  (cytosol)
   Genes: NZ_CP004372_1_561563_560139

7. 4-coumarate:CoA ligase (AMP-forming), EC 6.2.1.12
   ATP + CoA + 5-Hydroxyferulate => PPi + AMP + 5-Hydroxyferuloyl-CoA  (cytosol)

8. Vanillin: NAD oxidoreductase (34dhbald), EC 1.2.1.67
   H2O + NAD + Protocatechualdehyde <=> H+ + NADH + Protocatechuate  (cytosol)
   Genes: NZ_CP004372_1_561563_560139

Subsystem: trans-caffeate degradation (aerobic)